SRR9219868.asm1 (Gibbons-Lab/2021_microbiome_course_data): Fatty acid synthesis
Organism: an organism or community that the file does not name
4 reactions and 7 genes.
The model file names no subsystems; reactions are grouped by the subsystem or pathway that their identifiers have in BiGG, VMH, KEGG or MetaCyc, so a group may be only a fragment of its pathway.

reaction | equation | compartment | EC | gene rule | PMID
Fatty acid biosynthesis (n-C14:1) | Dodecanoyl-ACP (n-C12:0ACP) + 2 H+ + Malonyl-[acyl-carrier protein] + Nicotinamide adenine dinucleotide phosphate - reduced => Acyl carrier protein + CO2 + H2O + Nicotinamide adenine dinucleotide phosphate + Cis-tetradec-7-enoyl-[acyl-carrier protein] (n-C14:1) | cytosol | - | (k141_213_50 and k141_213_53 and k141_25_46) or (k141_213_50 and k141_213_52 and k141_213_53 and k141_25_46) | -
B-ketoacyl synthetase (octadecanoate) | Acetyl-CoA + 23 H+ + 8 Malonyl CoA + 16 Nicotinamide adenine dinucleotide phosphate - reduced => 8 CO2 + 9 Coenzyme A + 7 H2O + 16 Nicotinamide adenine dinucleotide phosphate + Octadecanoate (n-C18:0) | cytosol | 2.3.1.41 | (k141_213_50 and k141_213_52 and k141_213_53 and k141_213_54 and k141_264_35) or (k141_213_50 and k141_213_52 and k141_213_53 and k141_213_54 and k141_227_78 and k141_25_46) | -
B-ketoacyl synthetase (n-C18:1) | Acetyl-CoA + 22 H+ + 8 Malonyl CoA + 15 Nicotinamide adenine dinucleotide phosphate - reduced => 8 CO2 + 9 Coenzyme A + 7 H2O + 15 Nicotinamide adenine dinucleotide phosphate + Octadecenoate (n-C18:1) | cytosol | - | (k141_213_50 and k141_213_52 and k141_213_53 and k141_213_54 and k141_264_35) or (k141_213_50 and k141_213_52 and k141_213_53 and k141_213_54 and k141_227_78 and k141_25_46) | -
B-ketoacyl synthetase (n-C16:1) | Acetyl-CoA + 19 H+ + 7 Malonyl CoA + 13 Nicotinamide adenine dinucleotide phosphate - reduced => 7 CO2 + 8 Coenzyme A + 6 H2O + Hexadecenoate (n-C16:1) + 13 Nicotinamide adenine dinucleotide phosphate | cytosol | - | (k141_213_50 and k141_213_52 and k141_213_53 and k141_213_54 and k141_264_35) or (k141_213_50 and k141_213_52 and k141_213_53 and k141_213_54 and k141_227_78 and k141_25_46) | -